L-arginine biosynthesis II (acetyl cycle) in an organism or community that the file does not name
Subsystem of SGB_021 (petemeng/metagenomics-best-practices), a genome-scale metabolic model of an organism or community that the file does not name. It holds 10 reactions and 8 genes.

reaction | equation | compartment | EC | gene rule | PMID
hydrogen-carbonate:L-glutamine amido-ligase (ADP-forming, carbamate-phosphorylating) | H2O + 2 ATP + L-Glutamine + H2CO3 -> Phosphate + 2 H+ + 2 ADP + L-Glutamate + Carbamoylphosphate | cytosol | 6.3.5.5 | SGB_021__k141_16848_7 and SGB_021__k141_33326_1 | -
Acetyl-CoA:L-glutamate N-acetyltransferase | L-Glutamate + Acetyl-CoA -> H+ + CoA + N-Acetyl-L-glutamate | cytosol | 2.3.1.1 | SGB_021__k141_23348_6 or SGB_021__k141_30529_7 | -
ATP:N-acetyl-L-glutamate 5-phosphotransferase | ATP + N-Acetyl-L-glutamate <-> ADP + n-acetylglutamyl-phosphate | cytosol | 2.7.2.8 | SGB_021__k141_38835_7 | -
N-acetyl-L-glutamate-5-semialdehyde:NADP+ 5-oxidoreductase (phosphrylating) | Phosphate + NADP + 2-Acetamido-5-oxopentanoate <-> H+ + NADPH + n-acetylglutamyl-phosphate | cytosol | 1.2.1.38 | SGB_021__k141_4822_3 | -
N2-Acetyl-L-ornithine:L-glutamate N-acetyltransferase | L-Glutamate + N-Acetylornithine -> N-Acetyl-L-glutamate + Ornithine | cytosol | 2.3.1.35 | SGB_021__k141_30529_7 | -
Carbamoyl-phosphate:L-ornithine carbamoyltransferase | Carbamoylphosphate + Ornithine -> Phosphate + H+ + Citrulline | cytosol | 2.1.3.3 | SGB_021__k141_38835_9 | -
L-Citrulline:L-aspartate ligase (AMP-forming) | ATP + L-Aspartate + Citrulline -> PPi + 2 H+ + AMP + L-Argininosuccinate | cytosol | 6.3.4.5 | SGB_021__k141_40176_18 | -
2-(Nomega-L-arginino)succinate arginine-lyase (fumarate-forming) | L-Argininosuccinate <-> Fumarate + L-Arginine | cytosol | 4.3.2.1 | SGB_021__k141_23348_6 | -
N2-Acetyl-L-ornithine:2-oxoglutarate aminotransferase | 2-Oxoglutarate + N-Acetylornithine <-> L-Glutamate + 2-Acetamido-5-oxopentanoate | cytosol | 2.6.1.11 | - | -
rxn07456 | NH3 + 2 ATP + H2CO3 -> Phosphate + 2 H+ + 2 ADP + Carbamoylphosphate | cytosol | 6.3.5.5 | SGB_021__k141_16848_7 and SGB_021__k141_33326_1 | -

Genes: SGB_021__k141_23348_6, SGB_021__k141_30529_7, SGB_021__k141_16848_7, SGB_021__k141_33326_1, SGB_021__k141_38835_9, SGB_021__k141_40176_18, SGB_021__k141_38835_7, SGB_021__k141_4822_3